blankName (saracardoso/Metabolic_Models): Transport reactions (part 7 of 21)
Organism: Homo sapiens
4034 reactions and 586 genes.

- arginine [cytosol] + H+ [extracellular] + phenylalanine [extracellular] -> arginine [extracellular] + H+ [cytosol] + phenylalanine [cytosol]. Transport of Phenylalanine by Y+Lat1 Or Y+Lat2 with Symport of H, encoded by (SLC7A6 and SLC3A2) or (SLC7A7 and SLC3A2). PMID 11546643, 18195088.
- Na+ [extracellular] + phenylalanine [cytosol] + tyrosine [extracellular] -> Na+ [cytosol] + phenylalanine [extracellular] + tyrosine [cytosol]. MAR05698, encoded by SLC7A6. PMID 14770309, 14770310. Closed in the default model.
- chloride [extracellular] + Na+ [extracellular] + phenylalanine [extracellular] -> chloride [cytosol] + Na+ [cytosol] + phenylalanine [cytosol]. Phenylalanine Transport by B0At3, encoded by CLTRN and SLC6A18. Closed in the default model.
- Na+ [extracellular] + phenylalanine [cytosol] + proline [extracellular] -> Na+ [cytosol] + phenylalanine [extracellular] + proline [cytosol]. MAR05743, encoded by SLC7A6. PMID 14770309, 14770310. Closed in the default model.
- proline [cytosol] + tyrosine [extracellular] -> proline [extracellular] + tyrosine [cytosol]. MAR05544, encoded by SLC7A5. PMID 14770309, 14770310. Closed in the default model.
- Na+ [extracellular] + proline [extracellular] + serine [cytosol] -> Na+ [cytosol] + proline [cytosol] + serine [extracellular]. MAR05740, encoded by SLC7A6. PMID 14770309, 14770310. Closed in the default model.
- proline [cytosol] + valine [extracellular] -> proline [extracellular] + valine [cytosol]. MAR05564, encoded by SLC7A5. PMID 14770309, 14770310. Closed in the default model.
- Na+ [extracellular] + proline [extracellular] + tryptophan [cytosol] -> Na+ [cytosol] + proline [cytosol] + tryptophan [extracellular]. MAR05742, encoded by SLC7A6. PMID 14770309, 14770310. Closed in the default model.
- proline [cytosol] + threonine [extracellular] -> proline [extracellular] + threonine [cytosol]. MAR05565, encoded by SLC7A5. PMID 14770309, 14770310. Closed in the default model.
- Na+ [extracellular] + proline [extracellular] + tyrosine [cytosol] -> Na+ [cytosol] + proline [cytosol] + tyrosine [extracellular]. MAR05744, encoded by SLC7A6. PMID 14770309, 14770310. Closed in the default model.
- Na+ [extracellular] + proline [cytosol] + serine [extracellular] -> Na+ [cytosol] + proline [extracellular] + serine [cytosol]. MAR05641, encoded by SLC7A6 or SLC7A5. PMID 14770309, 14770310. Closed in the default model.
- Na+ [extracellular] + proline [extracellular] + valine [cytosol] -> Na+ [cytosol] + proline [cytosol] + valine [extracellular]. MAR05748, encoded by SLC7A6. PMID 14770309, 14770310. Closed in the default model.
- Na+ [extracellular] + proline [cytosol] + tryptophan [extracellular] -> Na+ [cytosol] + proline [extracellular] + tryptophan [cytosol]. MAR05671, encoded by SLC7A6 or SLC7A5. PMID 14770309, 14770310. Closed in the default model.
- Na+ [extracellular] + proline [extracellular] + threonine [cytosol] -> Na+ [cytosol] + proline [cytosol] + threonine [extracellular]. MAR05749, encoded by SLC7A6. PMID 14770309, 14770310. Closed in the default model.
- Na+ [extracellular] + proline [cytosol] + tyrosine [extracellular] -> Na+ [cytosol] + proline [extracellular] + tyrosine [cytosol]. MAR05701, encoded by SLC7A6. PMID 14770309, 14770310. Closed in the default model.
- Na+ [extracellular] + ornithine [cytosol] + proline [extracellular] -> Na+ [cytosol] + ornithine [extracellular] + proline [cytosol]. MAR05879, encoded by SLC7A6. PMID 14770309, 14770310. Closed in the default model.
- ornithine [extracellular] + serine [cytosol] -> ornithine [cytosol] + serine [extracellular]. MAR05942, encoded by SLC7A9 and SLC7A6 and SLC3A1. PMID 14770309, 14770310. Closed in the default model.
- Na+ [extracellular] + ornithine [cytosol] + valine [extracellular] -> Na+ [cytosol] + ornithine [extracellular] + valine [cytosol]. MAR05889, encoded by SLC7A6. PMID 14770309, 14770310. Closed in the default model.
- methionine [cytosol] + ornithine [extracellular] -> methionine [extracellular] + ornithine [cytosol]. MAR05943, encoded by SLC7A9 and SLC7A6 and SLC3A1. PMID 14770309, 14770310. Closed in the default model.
- Na+ [extracellular] + ornithine [cytosol] + threonine [extracellular] -> Na+ [cytosol] + ornithine [extracellular] + threonine [cytosol]. MAR05894, encoded by SLC7A6. PMID 14770309, 14770310. Closed in the default model.
- ornithine [extracellular] + tryptophan [cytosol] -> ornithine [cytosol] + tryptophan [extracellular]. MAR05944, encoded by SLC7A9 and SLC7A6 and SLC3A1. PMID 14770309, 14770310. Closed in the default model.
- Na+ [extracellular] + tryptophan [extracellular] -> Na+ [cytosol] + tryptophan [cytosol]. MAR05317, encoded by SLC6A19 or SLC6A14. Closed in the default model.
- tryptophan [cytosol] -> tryptophan [extracellular]. MAR05080, encoded by (SLC7A8 and SLC3A2) or SLC7A2 or SLC7A5 or SLC16A10 or SLC36A1 or SLC7A1 or SLC43A1 or SLC7A7 or SLC7A3 or SLC43A2. PMID 12930836, 16288981, 911815, 10049700, 10574970, 11389679, 11557028, 11564694, 12824232, 14574404. Closed in the default model.
- serine [cytosol] + tryptophan [extracellular] -> serine [extracellular] + tryptophan [cytosol]. MAR05501, encoded by SLC7A5. PMID 14770309, 14770310. Closed in the default model.
- serine [extracellular] -> serine [cytosol]. MAR05079, encoded by (SLC7A8 and SLC3A2) or SLC7A2 or SLC7A5 or SLC36A1 or SLC7A10 or SLC7A1 or SLC43A1 or SLC7A7 or SLC7A3 or SLC43A2. PMID 12930836, 16288981, 911815, 10049700, 10574970, 11389679, 11557028, 11564694, 12824232, 14574404. Closed in the default model.
- serine [cytosol] + tyrosine [extracellular] -> serine [extracellular] + tyrosine [cytosol]. MAR05503, encoded by SLC7A5. PMID 14770309, 14770310. Closed in the default model.
- Na+ [extracellular] + serine [extracellular] + tryptophan [cytosol] -> Na+ [cytosol] + serine [cytosol] + tryptophan [extracellular]. MAR05636, encoded by SLC7A6 or SLC7A5. PMID 14770309, 14770310. Closed in the default model.
- serine [cytosol] + valine [extracellular] -> serine [extracellular] + valine [cytosol]. MAR05508, encoded by SLC7A5. PMID 14770309, 14770310. Closed in the default model.
- Na+ [extracellular] + serine [extracellular] + tyrosine [cytosol] -> Na+ [cytosol] + serine [cytosol] + tyrosine [extracellular]. MAR05638, encoded by SLC7A6 or SLC7A5. PMID 14770309, 14770310. Closed in the default model.
- serine [cytosol] + threonine [extracellular] -> serine [extracellular] + threonine [cytosol]. MAR05509, encoded by SLC7A5. PMID 14770309, 14770310. Closed in the default model.
- Na+ [extracellular] + serine [extracellular] + valine [cytosol] -> Na+ [cytosol] + serine [cytosol] + valine [extracellular]. MAR05643, encoded by SLC7A6 or SLC7A5. PMID 14770309, 14770310. Closed in the default model.
- Na+ [extracellular] + serine [cytosol] + tryptophan [extracellular] -> Na+ [cytosol] + serine [extracellular] + tryptophan [cytosol]. MAR05665, encoded by SLC7A6 or SLC7A5. PMID 14770309, 14770310. Closed in the default model.
- Na+ [extracellular] + serine [extracellular] + threonine [cytosol] -> Na+ [cytosol] + serine [cytosol] + threonine [extracellular]. MAR05644, encoded by SLC7A6 or SLC1A5 or SLC1A4. PMID 14770309, 14770310. Closed in the default model.
- Na+ [extracellular] + serine [cytosol] + tyrosine [extracellular] -> Na+ [cytosol] + serine [extracellular] + tyrosine [cytosol]. MAR05695, encoded by SLC7A6. PMID 14770309, 14770310. Closed in the default model.
- H+ [extracellular] + serine [extracellular] -> H+ [cytosol] + serine [cytosol]. MAR06374, encoded by SLC36A1 or SLC36A4 or SLC36A3 or SLC36A2. PMID 12748860. Closed in the default model.
- Na+ [extracellular] + serine [cytosol] + valine [extracellular] -> Na+ [cytosol] + serine [extracellular] + valine [cytosol]. MAR05770, encoded by SLC7A6. PMID 14770309, 14770310. Closed in the default model.
- Na+ [extracellular] + serine [extracellular] -> Na+ [cytosol] + serine [cytosol]. MAR06375, encoded by SLC6A15 or SLC38A1 or SLC38A2 or SLC38A4 or SLC6A19 or SLC6A14. PMID 12845534, 10823827, 11452978, 15632147. Closed in the default model.
- Na+ [extracellular] + serine [cytosol] + threonine [extracellular] -> Na+ [cytosol] + serine [extracellular] + threonine [cytosol]. MAR05785, encoded by SLC7A6 or SLC1A5 or SLC1A4. PMID 14770309, 14770310. Closed in the default model.
- H+ [cytosol] + Na+ [extracellular] + serine [extracellular] -> H+ [extracellular] + Na+ [cytosol] + serine [cytosol]. MAR06381, encoded by SLC38A5 or SLC38A1 or SLC38A2 or SLC38A4 or SLC6A14. PMID 12845534.
- cystine [extracellular] + serine [cytosol] -> cystine [cytosol] + serine [extracellular]. MAR08687, encoded by SLC7A9 and SLC7A6 and SLC3A1. Closed in the default model.
- H+ [cytosol] + 2 Na+ [extracellular] + serine [extracellular] -> H+ [extracellular] + 2 Na+ [cytosol] + serine [cytosol]. MAR08735, encoded by SLC38A5. Closed in the default model.
- serine [cytosol] -> serine [mitochondria]. MAR05114, encoded by SFXN1 or SFXN3. PMID 30442778.
- serine [cytosol] -> serine [peroxisome]. MAR04468, no gene assigned. Closed in the default model.
- chloride [extracellular] + 2 Na+ [extracellular] + serine [extracellular] -> chloride [cytosol] + 2 Na+ [cytosol] + serine [cytosol]. MAR09600, encoded by SLC6A9 or SLC6A14. Closed in the default model.
- chloride [extracellular] + Na+ [extracellular] + serine [extracellular] -> chloride [cytosol] + Na+ [cytosol] + serine [cytosol]. Serine Transport by B0At3, encoded by CLTRN and SLC6A18. Closed in the default model.
- Na+ [extracellular] + threonine [cytosol] + tryptophan [extracellular] -> Na+ [cytosol] + threonine [extracellular] + tryptophan [cytosol]. MAR05674, encoded by SLC7A6 or SLC7A5. PMID 14770309, 14770310. Closed in the default model.
- methionine [cytosol] + Na+ [extracellular] + threonine [extracellular] -> methionine [extracellular] + Na+ [cytosol] + threonine [cytosol]. MAR05786, encoded by SLC7A6. PMID 14770309, 14770310. Closed in the default model.
- Na+ [extracellular] + threonine [cytosol] + tyrosine [extracellular] -> Na+ [cytosol] + threonine [extracellular] + tyrosine [cytosol]. MAR05704, encoded by SLC7A6. PMID 14770309, 14770310. Closed in the default model.
- Na+ [extracellular] + threonine [extracellular] + tryptophan [cytosol] -> Na+ [cytosol] + threonine [cytosol] + tryptophan [extracellular]. MAR05787, encoded by SLC7A6. PMID 14770309, 14770310. Closed in the default model.
- Na+ [extracellular] + threonine [cytosol] + valine [extracellular] -> Na+ [cytosol] + threonine [extracellular] + valine [cytosol]. MAR05779, encoded by SLC7A6. PMID 14770309, 14770310. Closed in the default model.
- Na+ [extracellular] + phenylalanine [cytosol] + threonine [extracellular] -> Na+ [cytosol] + phenylalanine [extracellular] + threonine [cytosol]. MAR05788, encoded by SLC7A6. PMID 14770309, 14770310. Closed in the default model.
- lysine [extracellular] + threonine [cytosol] -> lysine [cytosol] + threonine [extracellular]. MAR05920, encoded by SLC7A9 and SLC7A6 and SLC3A1. PMID 14770309, 14770310. Closed in the default model.
- Na+ [extracellular] + threonine [extracellular] + tyrosine [cytosol] -> Na+ [cytosol] + threonine [cytosol] + tyrosine [extracellular]. MAR05789, encoded by SLC7A6. PMID 14770309, 14770310. Closed in the default model.
- ornithine [extracellular] + threonine [cytosol] -> ornithine [cytosol] + threonine [extracellular]. MAR05952, encoded by SLC7A9 and SLC7A6 and SLC3A1. PMID 14770309, 14770310. Closed in the default model.
- leucine [cytosol] + Na+ [extracellular] + threonine [extracellular] -> leucine [extracellular] + Na+ [cytosol] + threonine [cytosol]. MAR05791, encoded by SLC7A6. PMID 14770309, 14770310. Closed in the default model.
- histidine [extracellular] + threonine [cytosol] -> histidine [cytosol] + threonine [extracellular]. MAR05968, encoded by SLC7A9 and SLC7A6 and SLC3A1. PMID 14770309, 14770310. Closed in the default model.
- Na+ [extracellular] + proline [cytosol] + threonine [extracellular] -> Na+ [cytosol] + proline [extracellular] + threonine [cytosol]. MAR05792, encoded by SLC7A6. PMID 14770309, 14770310. Closed in the default model.
- H+ [extracellular] + proline [extracellular] -> H+ [cytosol] + proline [cytosol]. MAR06373, encoded by SLC36A1 or SLC36A4 or SLC36A3 or SLC36A2. PMID 12748860. Closed in the default model.
- Na+ [extracellular] + proline [cytosol] + valine [extracellular] -> Na+ [cytosol] + proline [extracellular] + valine [cytosol]. MAR05777, encoded by SLC7A6. PMID 14770309, 14770310. Closed in the default model.
- 2 Na+ [extracellular] + proline [extracellular] -> 2 Na+ [cytosol] + proline [cytosol]. MAR08938, encoded by SLC6A7. Closed in the default model.
- lysine [extracellular] + proline [cytosol] -> lysine [cytosol] + proline [extracellular]. MAR05917, encoded by SLC7A9 and SLC7A6 and SLC3A1. PMID 14770309, 14770310. Closed in the default model.
- chloride [extracellular] + Na+ [extracellular] + proline [extracellular] -> chloride [cytosol] + Na+ [cytosol] + proline [cytosol]. MAR09617, encoded by SLC6A7. Closed in the default model.
- ornithine [extracellular] + proline [cytosol] -> ornithine [cytosol] + proline [extracellular]. MAR05949, encoded by SLC7A9 and SLC7A6 and SLC3A1. PMID 14770309, 14770310. Closed in the default model.
- chloride [extracellular] + 2 Na+ [extracellular] + proline [extracellular] -> chloride [cytosol] + 2 Na+ [cytosol] + proline [cytosol]. Transport of L-Proline by the Apical Imino Amino Acid Transporters, encoded by CLTRN and SLC6A20. PMID 19657969, 15632147, 18195088, 18400692. Closed in the default model.
- glutamate [mitochondria] + proline [cytosol] -> glutamate [cytosol] + proline [mitochondria]. MAR04963, no gene assigned. PMID 11004451, 8898903. Closed in the default model.
- cystine [extracellular] + glutamate [cytosol] -> cystine [cytosol] + glutamate [extracellular]. MAR04931, encoded by SLC7A11 and SLC3A2. PMID 14770309, 14770310.
- glutamate [extracellular] + H+ [extracellular] + K+ [cytosol] + 3 Na+ [extracellular] -> glutamate [cytosol] + H+ [cytosol] + K+ [extracellular] + 3 Na+ [cytosol]. MAR04932, encoded by SLC1A3 or SLC1A6 or SLC1A1 or SLC1A2 or SLC1A7. PMID 14530974. Closed in the default model.
- ATP [cytosol] + glutamate [cytosol] + H2O [cytosol] -> ADP [cytosol] + glutamate [extracellular] + H+ [cytosol] + Pi [cytosol]. MAR05332, encoded by SLC17A6 or SLC17A7 or SLC17A8. Closed in the default model.
- glutamate [extracellular] + Na+ [extracellular] -> glutamate [cytosol] + Na+ [cytosol]. MAR05330, encoded by SLC1A3 or SLC1A6 or SLC1A1 or SLC1A2 or SLC1A7 or SLC6A19 or SLC25A20. PMID 10823827. Closed in the default model.
- aspartate [mitochondria] + glutamate [cytosol] + H+ [inner mitochondria] -> aspartate [cytosol] + glutamate [mitochondria] + H+ [mitochondria]. MAR03825, encoded by SLC25A13 or SLC25A12. PMID 14598172, 18406340. Closed in the default model.
- aspartate [cytosol] -> aspartate [extracellular]. MAR09737, no gene assigned.
- aspartate [extracellular] + Na+ [extracellular] -> aspartate [cytosol] + Na+ [cytosol]. MAR05328, encoded by SLC1A3 or SLC1A6 or SLC1A1 or SLC1A2 or SLC25A20. PMID 10823827.
- aspartate [extracellular] + H+ [extracellular] + K+ [cytosol] + 3 Na+ [extracellular] -> aspartate [cytosol] + H+ [cytosol] + K+ [extracellular] + 3 Na+ [cytosol]. MAR05447, encoded by SLC1A3 or SLC1A6 or SLC1A1 or SLC1A2 or SLC1A7. PMID 14530974. Closed in the default model.
- aspartate [extracellular] + Na+ [extracellular] + proline [cytosol] -> aspartate [cytosol] + Na+ [cytosol] + proline [extracellular]. Aspartate Intake by System Asct-1 Transporter, encoded by SLC1A4. PMID 14502423, 11824937. Closed in the default model.
- 3-sulfinoalanine [mitochondria] + glutamate [cytosol] + H+ [inner mitochondria] -> 3-sulfinoalanine [cytosol] + glutamate [mitochondria] + H+ [mitochondria]. MAR03864, encoded by SLC25A13 or SLC25A12. Closed in the default model.
- 3-sulfinoalanine [cytosol] + aspartate [mitochondria] -> 3-sulfinoalanine [mitochondria] + aspartate [cytosol]. MAR03863, encoded by SLC25A13 or SLC25A12. Closed in the default model.
- glutamate [cytosol] + H+ [cytosol] -> glutamate [mitochondria] + H+ [mitochondria]. MAR05122, encoded by SLC25A22 or SLC25A18. PMID 14598172, 8132483.
- glutamate [cytosol] -> glutamate [endoplasmic reticulum]. MAR08888, no gene assigned. Closed in the default model.
- glutamate [cytosol] + orotate [extracellular] <-> glutamate [extracellular] + orotate [cytosol]. Orotate-Glutamate Antiport (EC 3.1.1.31), encoded by SLC22A7.
- glutamate [extracellular] + Na+ [extracellular] + proline [cytosol] -> glutamate [cytosol] + Na+ [cytosol] + proline [extracellular]. Glutamate Intake by System Asct-1 Transporter, encoded by SLC1A4. PMID 14502423, 11824937. Closed in the default model.
- chloride [extracellular] + glutamate [extracellular] + Na+ [extracellular] -> chloride [cytosol] + glutamate [cytosol] + Na+ [cytosol]. Glutamate Transport by B0At3, encoded by CLTRN and SLC6A18. Closed in the default model.
- orotate [cytosol] -> orotate [extracellular]. MAR04875, no gene assigned. PMID 7419607. Closed in the default model.
- H+ [extracellular] + orotate [extracellular] -> H+ [cytosol] + orotate [cytosol]. Orotate Transporter, no gene assigned. PMID 21749716. Closed in the default model.
- proline [mitochondria] + H+ [inner mitochondria] -> H+ [mitochondria] + proline [cytosol]. MAR05126, no gene assigned. Closed in the default model.
- proline [cytosol] + H+ [inner mitochondria] -> H+ [mitochondria] + proline [mitochondria]. MAR05125, no gene assigned. PMID 11004451. Closed in the default model.
- H+ [lysosome] + proline [lysosome] <-> H+ [cytosol] + proline [cytosol]. Transport of L-Proline   via Proton Symport, Reversible, Lysosomal (EC 1.14.11.2), encoded by SLC36A1. PMID 11390972, 11959859.
- proline [cytosol] -> proline [mitochondria]. Transport of L-Proline, Mitochondrial (EC 1.5.99.8), no gene assigned. Closed in the default model.
- H2O + L-Prolinylglycine <-> glycine + proline in the cytosol. Hydrolysis of Glycylproline, encoded by PEPD. PMID 15552267.
- ATP [cytosol] + 3 glycine [cytosol] + H2O [cytosol] -> ADP [cytosol] + 3 glycine [extracellular] + H+ [cytosol] + Pi [cytosol]. MAR07737, encoded by SLC32A1. Closed in the default model.
- glycine [cytosol] <-> glycine [mitochondria]. MAR05124, encoded by SLC25A38. PMID 27476175.
- glycine [cytosol] <-> glycine [peroxisome]. MAR03848, no gene assigned.
- glycine [lysosome] + H+ [lysosome] <-> glycine [cytosol] + H+ [cytosol]. Transport of Glycine   via Proton Symport, Reversible, Lysosomal (EC 2.7.1.31), encoded by SLC36A1. PMID 11390972, 11959859.
- ATP [cytosol] + glycine [cytosol] + H2O [cytosol] -> ADP [cytosol] + glycine [extracellular] + H+ [cytosol] + Pi [cytosol]. Secretion of Glycine  via Secretory Vesicle (ATP Driven), encoded by SLC32A1. PMID 12750892, 15383652. Closed in the default model.
- H2O + Glycylsarcosine <-> glycine + sarcosine in the cytosol. Hydrolysis of Glycylsarcosine for Uptake, encoded by TPP1. PMID 6746633, 4778946, 7171621, 3293467.
- H2O + Glycylproline <-> glycine + proline in the cytosol. Hydrolysis of Prolylglycine, encoded by PEPD. PMID 14580160, 2317925, 18340504.
- sarcosine [cytosol] <-> sarcosine [extracellular]. MAR04982, no gene assigned. PMID 11004451, 4684694, 5096515, 7388024.
- sarcosine [cytosol] -> sarcosine [mitochondria]. MAR08731, no gene assigned. Closed in the default model.
- sarcosine [cytosol] -> sarcosine [peroxisome]. MAR03850, no gene assigned. Closed in the default model.
- valine [cytosol] -> valine [extracellular]. MAR05089, encoded by (SLC7A8 and SLC3A2) or SLC7A2 or SLC7A5 or SLC36A1 or SLC7A1 or SLC43A1 or SLC7A7 or SLC7A3 or SLC43A2. PMID 12930836, 16288981, 911815, 10049700, 10574970, 11389679, 11557028, 11564694, 12824232, 14574404. Closed in the default model.
- Na+ [extracellular] + valine [extracellular] -> Na+ [cytosol] + valine [cytosol]. MAR05314, encoded by SLC6A15 or SLC6A19 or SLC6A14. PMID 12930836, 17322374. Closed in the default model.
- tryptophan [cytosol] + valine [extracellular] <-> tryptophan [extracellular] + valine [cytosol]. MAR05529, encoded by SLC7A5 or ABCA1. PMID 14770309, 14770310.
- Na+ [extracellular] + tryptophan [extracellular] + tyrosine [cytosol] -> Na+ [cytosol] + tryptophan [cytosol] + tyrosine [extracellular]. MAR05668, encoded by SLC7A6 or SLC7A5. PMID 14770309, 14770310. Closed in the default model.
- tryptophan [cytosol] + tyrosine [extracellular] -> tryptophan [extracellular] + tyrosine [cytosol]. MAR05524, encoded by SLC7A5. PMID 14770309, 14770310. Closed in the default model.
- Na+ [extracellular] + tryptophan [extracellular] + valine [cytosol] -> Na+ [cytosol] + tryptophan [cytosol] + valine [extracellular]. MAR05673, encoded by SLC7A6 or SLC7A5. PMID 14770309, 14770310. Closed in the default model.
- Na+ [extracellular] + tryptophan [cytosol] + tyrosine [extracellular] -> Na+ [cytosol] + tryptophan [extracellular] + tyrosine [cytosol]. MAR05697, encoded by SLC7A6. PMID 14770309, 14770310. Closed in the default model.
- chloride [extracellular] + 2 Na+ [extracellular] + tryptophan [extracellular] -> chloride [cytosol] + 2 Na+ [cytosol] + tryptophan [cytosol]. Transport of L-Tryptophan by Atb0 Transporter, encoded by SLC6A14. PMID 18195088. Closed in the default model.
- Na+ [extracellular] + tryptophan [cytosol] + valine [extracellular] -> Na+ [cytosol] + tryptophan [extracellular] + valine [cytosol]. MAR05772, encoded by SLC7A6. PMID 14770309, 14770310. Closed in the default model.
- tryptophan [cytosol] + 3-hydroxy-L-kynurenine [extracellular] <-> 3-hydroxy-L-kynurenine [cytosol] + tryptophan [extracellular]. Transport of 3-Hydroxy-L-Kynurenine, encoded by SLC7A5.
- chloride [extracellular] + Na+ [extracellular] + tryptophan [extracellular] -> chloride [cytosol] + Na+ [cytosol] + tryptophan [cytosol]. Tyrptophan Transport by B0At3, encoded by CLTRN and SLC6A18. Closed in the default model.
- Na+ [extracellular] + tyrosine [extracellular] + valine [cytosol] -> Na+ [cytosol] + tyrosine [cytosol] + valine [extracellular]. MAR05703, encoded by SLC7A6. PMID 14770309, 14770310. Closed in the default model.
- tyrosine [cytosol] -> tyrosine [extracellular]. MAR05074, encoded by (SLC7A8 and SLC3A2) or SLC7A2 or SLC7A5 or SLC16A10 or SLC36A1 or SLC7A1 or SLC43A1 or SLC7A7 or SLC7A3 or SLC43A2. PMID 12930836, 16288981, 911815, 10049700, 10574970, 11389679, 11557028, 11564694, 12824232, 14574404. Closed in the default model.
- Na+ [extracellular] + tyrosine [extracellular] -> Na+ [cytosol] + tyrosine [cytosol]. MAR05318, encoded by SLC6A19 or SLC6A14. Closed in the default model.
- tyrosine [cytosol] + valine [extracellular] -> tyrosine [extracellular] + valine [cytosol]. MAR05546, encoded by SLC7A5. PMID 14770309, 14770310. Closed in the default model.
- chloride [extracellular] + 2 Na+ [extracellular] + tyrosine [extracellular] -> chloride [cytosol] + 2 Na+ [cytosol] + tyrosine [cytosol]. Transport of L-Tyrosine by Atb0 Transporter, encoded by SLC6A14. PMID 18195088. Closed in the default model.
- Na+ [extracellular] + tyrosine [cytosol] + valine [extracellular] -> Na+ [cytosol] + tyrosine [extracellular] + valine [cytosol]. MAR05774, encoded by SLC7A6. PMID 14770309, 14770310. Closed in the default model.
- chloride [extracellular] + Na+ [extracellular] + tyrosine [extracellular] -> chloride [cytosol] + Na+ [cytosol] + tyrosine [cytosol]. Tyrosine Transport by B0At3, encoded by CLTRN and SLC6A18. Closed in the default model.
- ornithine [extracellular] + tyrosine [cytosol] -> ornithine [cytosol] + tyrosine [extracellular]. MAR05946, encoded by SLC7A9 and SLC7A6 and SLC3A1. PMID 14770309, 14770310. Closed in the default model.
- tyrosine [cytosol] + H+ [inner mitochondria] -> H+ [mitochondria] + tyrosine [mitochondria]. MAR05099, no gene assigned. PMID 12930836, 16288981, 911815, 10049700, 10574970, 11389679, 11557028, 11564694, 12824232, 14574404. Closed in the default model.
- tyrosine [cytosol] -> tyrosine [mitochondria]. Vesicular Transport, no gene assigned. PMID 10049700, 10574970, 11389679, 11557028, 11564694, 12824232, 12930836, 14574404, 16288981, 911815. Closed in the default model.
- Na+ [extracellular] + threonine [extracellular] + valine [cytosol] -> Na+ [cytosol] + threonine [cytosol] + valine [extracellular]. MAR05794, encoded by SLC7A6. PMID 14770309, 14770310. Closed in the default model.
- threonine [cytosol] -> threonine [mitochondria]. MAR05117, no gene assigned. PMID 911815, 12930836, 16288981. Closed in the default model.
- methionine [cytosol] + Na+ [extracellular] + valine [extracellular] -> methionine [extracellular] + Na+ [cytosol] + valine [cytosol]. MAR05771, encoded by SLC7A6. PMID 14770309, 14770310. Closed in the default model.
- lysine [extracellular] + valine [cytosol] -> lysine [cytosol] + valine [extracellular]. MAR05919, encoded by SLC7A9 and SLC7A6 and SLC3A1. PMID 14770309, 14770310. Closed in the default model.
- Na+ [extracellular] + phenylalanine [cytosol] + valine [extracellular] -> Na+ [cytosol] + phenylalanine [extracellular] + valine [cytosol]. MAR05773, encoded by SLC7A6. PMID 14770309, 14770310. Closed in the default model.
- ornithine [extracellular] + valine [cytosol] -> ornithine [cytosol] + valine [extracellular]. MAR05951, encoded by SLC7A9 and SLC7A6 and SLC3A1. PMID 14770309, 14770310. Closed in the default model.
- leucine [cytosol] + Na+ [extracellular] + valine [extracellular] -> leucine [extracellular] + Na+ [cytosol] + valine [cytosol]. MAR05776, encoded by SLC7A6. PMID 14770309, 14770310. Closed in the default model.
- histidine [extracellular] + valine [cytosol] -> histidine [cytosol] + valine [extracellular]. MAR05967, encoded by SLC7A9 and SLC7A6 and SLC3A1. PMID 14770309, 14770310. Closed in the default model.
- homoserine [cytosol] + Na+ [extracellular] + valine [extracellular] -> homoserine [extracellular] + Na+ [cytosol] + valine [cytosol]. MAR05780, encoded by SLC7A6. PMID 14770309, 14770310. Closed in the default model.
- valine [cytosol] + H+ [inner mitochondria] -> H+ [mitochondria] + valine [mitochondria]. MAR05118, no gene assigned. Closed in the default model.
- valine [cytosol] -> valine [mitochondria]. Valine Reversible Mitochondrial Transport, no gene assigned. PMID 11004451. Closed in the default model.
- chloride [extracellular] + 2 Na+ [extracellular] + valine [extracellular] -> chloride [cytosol] + 2 Na+ [cytosol] + valine [cytosol]. MAR09598, encoded by SLC6A9 or SLC6A14. Closed in the default model.
- chloride [extracellular] + Na+ [extracellular] + valine [extracellular] -> chloride [cytosol] + Na+ [cytosol] + valine [cytosol]. Valine Transport by B0At3, encoded by CLTRN and SLC6A18. Closed in the default model.
- homoserine [cytosol] + Na+ [extracellular] + threonine [extracellular] -> homoserine [extracellular] + Na+ [cytosol] + threonine [cytosol]. MAR05795, encoded by SLC7A6. PMID 14770309, 14770310. Closed in the default model.
- chloride [extracellular] + 2 Na+ [extracellular] + threonine [extracellular] -> chloride [cytosol] + 2 Na+ [cytosol] + threonine [cytosol]. Transport of L-Threonine by Atb0 Transporter, encoded by SLC6A14. PMID 18195088. Closed in the default model.
- ornithine [extracellular] + phenylalanine [cytosol] -> ornithine [cytosol] + phenylalanine [extracellular]. MAR05945, encoded by SLC7A9 and SLC7A6 and SLC3A1. PMID 14770309, 14770310. Closed in the default model.
- cysteine [cytosol] + ornithine [extracellular] -> cysteine [extracellular] + ornithine [cytosol]. MAR05947, encoded by SLC7A9 and SLC7A6 and SLC3A1. PMID 14770309, 14770310. Closed in the default model.
- leucine [cytosol] + ornithine [extracellular] -> leucine [extracellular] + ornithine [cytosol]. MAR05948, encoded by SLC7A9 and SLC7A6 and SLC3A1. PMID 14770309, 14770310. Closed in the default model.
- asparagine [cytosol] + ornithine [extracellular] -> asparagine [extracellular] + ornithine [cytosol]. MAR05950, encoded by SLC7A9 and SLC7A6 and SLC3A1. PMID 14770309, 14770310. Closed in the default model.
- homoserine [cytosol] + ornithine [extracellular] -> homoserine [extracellular] + ornithine [cytosol]. MAR05953, encoded by SLC7A9 and SLC7A6 and SLC3A1. PMID 14770309, 14770310. Closed in the default model.
- isoleucine [cytosol] + ornithine [extracellular] -> isoleucine [extracellular] + ornithine [cytosol]. MAR05954, encoded by SLC7A9 and SLC7A6 and SLC3A1. PMID 14770309, 14770310. Closed in the default model.
- phenylalanine [cytosol] + H+ [inner mitochondria] -> H+ [mitochondria] + phenylalanine [mitochondria]. MAR05115, no gene assigned.
- phenylalanine [mitochondria] + H+ [inner mitochondria] -> H+ [mitochondria] + phenylalanine [cytosol]. MAR05116, no gene assigned. Closed in the default model.
- phenylalanine [cytosol] + kynurenine [extracellular] -> kynurenine [cytosol] + phenylalanine [extracellular]. Transport of L-Kynurenine, encoded by SLC7A8. Closed in the default model.
- leucine [cytosol] + lysine [extracellular] -> leucine [extracellular] + lysine [cytosol]. MAR05916, encoded by SLC7A9 and SLC7A6 and SLC3A1. PMID 14770309, 14770310. Closed in the default model.
- leucine [cytosol] + H+ [inner mitochondria] -> H+ [mitochondria] + leucine [mitochondria]. MAR05109, no gene assigned. Closed in the default model.
- leucine [cytosol] -> leucine [mitochondria]. Transport of L-Leucine, Mitochondrial (EC 1.1.1.28), no gene assigned. PMID 11004451. Closed in the default model.
- L-dopa [extracellular] + leucine [cytosol] -> L-dopa [cytosol] + leucine [extracellular]. Transport of 3, 4-Dihydroxy-L-Phenylalanine by Lat1 in Association with 4F2Hc, Across the Apical Surface of the Membranes, encoded by SLC7A5 and SLC3A2. PMID 19035290, 12634921, 11901210.
- L-dopa [cytosol] -> L-dopa [extracellular]. MAR08081, encoded by SLC16A10. Closed in the default model.
- cystine [extracellular] + leucine [cytosol] -> cystine [cytosol] + leucine [extracellular]. Transport of L-Cystine in Exchange of L-Leucine by B0, +At Transporter, encoded by SLC7A9 and SLC3A1. PMID 10958334, 19184091, 18195088, 11546643. Closed in the default model.
- H+ [cytosol] + lysine [mitochondria] -> H+ [mitochondria] + lysine [cytosol]. MAR06321, encoded by SLC25A15 or SLC25A2. PMID 14598172, 8132483. Closed in the default model.
- asparagine [cytosol] + lysine [extracellular] -> asparagine [extracellular] + lysine [cytosol]. MAR05918, encoded by SLC7A9 and SLC7A6 and SLC3A1. PMID 14770309, 14770310. Closed in the default model.
- homoserine [cytosol] + lysine [extracellular] -> homoserine [extracellular] + lysine [cytosol]. MAR05921, encoded by SLC7A9 and SLC7A6 and SLC3A1. PMID 14770309, 14770310. Closed in the default model.
- lysine [extracellular] + Na+ [extracellular] -> lysine [cytosol] + Na+ [cytosol]. MAR08917, encoded by SLC22A5 or SLC6A14. Closed in the default model.
- chloride [extracellular] + lysine [extracellular] + 2 Na+ [extracellular] -> chloride [cytosol] + lysine [cytosol] + 2 Na+ [cytosol]. MAR09596, encoded by SLC6A9 or SLC6A14. Closed in the default model.
- histidine [extracellular] + isoleucine [cytosol] -> histidine [cytosol] + isoleucine [extracellular]. MAR05970, encoded by SLC7A9 and SLC7A6 and SLC3A1. PMID 14770309, 14770310. Closed in the default model.
- isoleucine [cytosol] + H+ [inner mitochondria] -> H+ [mitochondria] + isoleucine [mitochondria]. MAR05107, no gene assigned. Closed in the default model.
- isoleucine [cytosol] -> isoleucine [mitochondria]. Transport of Isoleucine, Mitochondrial (EC 1.1.1.42), no gene assigned. PMID 11004451. Closed in the default model.
- methionine [cytosol] -> methionine [mitochondria]. MAR05112, no gene assigned. PMID 911815, 12930836, 16288981. Closed in the default model.
- histidine [extracellular] + homoserine [cytosol] -> histidine [cytosol] + homoserine [extracellular]. MAR05969, encoded by SLC7A9 and SLC7A6 and SLC3A1. PMID 14770309, 14770310. Closed in the default model.
- H+ [cytosol] + histidine [extracellular] + Na+ [extracellular] -> H+ [extracellular] + histidine [cytosol] + Na+ [cytosol]. MAR06384, encoded by SLC38A5 or SLC38A2 or SLC6A14. PMID 12845534.
- chloride [extracellular] + histidine [extracellular] + 2 Na+ [extracellular] -> chloride [cytosol] + histidine [cytosol] + 2 Na+ [cytosol]. MAR09593, encoded by SLC6A9 or SLC6A14. Closed in the default model.
- glutamine [cytosol] + H+ [inner mitochondria] -> glutamine [mitochondria] + H+ [mitochondria]. MAR05101, no gene assigned. PMID 11004451, 2015813.
- glutamine [mitochondria] + H+ [inner mitochondria] -> glutamine [cytosol] + H+ [mitochondria]. MAR05102, no gene assigned. Closed in the default model.
- glutamine [cytosol] -> glutamine [mitochondria]. L-Glutamine Transport via Electroneutral Transporter, no gene assigned. Closed in the default model.
- cysteine [cytosol] -> cysteine [mitochondria]. MAR05121, no gene assigned. PMID 911815, 12930836, 16288981.
- asparagine [cytosol] -> asparagine [mitochondria]. MAR05096, no gene assigned. PMID 11452978. Closed in the default model.
- putrescine [extracellular] -> putrescine [cytosol]. Diffusion of Putriscine into the Endothelial Cells, no gene assigned. PMID 9505881, 11564949. Closed in the default model.
- putrescine [cytosol] <-> putrescine [mitochondria]. MAR04959, no gene assigned. PMID 1526979.
- alanine [cytosol] -> alanine [mitochondria]. MAR05113, encoded by SFXN1. PMID 30442778.
- alanine [cytosol] -> alanine [peroxisome]. MAR04790, no gene assigned. Closed in the default model.
- alanine [lysosome] + H+ [lysosome] <-> alanine [cytosol] + H+ [cytosol]. L-Alanine Reversible Transport via Proton Symport, Lysosomal, encoded by SLC36A1. PMID 11390972, 11959859.
- alanine [cytosol] + cystine [extracellular] -> alanine [extracellular] + cystine [cytosol]. Transport of L-Cystine in Exchange of L-Alanine by B0, +At Transporter, encoded by SLC7A9 and SLC3A1. PMID 10958334, 19184091, 18195088, 11546643. Closed in the default model.
- chloride [extracellular] + 2 Na+ [extracellular] + trans-4-hydroxy-L-proline [extracellular] -> chloride [cytosol] + 2 Na+ [cytosol] + trans-4-hydroxy-L-proline [cytosol]. Transport of L-Oh-Proline by the Apical Imino Amino Acid Transporters in Kidney And Intestine, encoded by CLTRN and SLC6A20. PMID 19657969, 15632147, 18195088, 18400692, 19184091. Closed in the default model.
- trans-4-hydroxy-L-proline [extracellular] -> trans-4-hydroxy-L-proline [mitochondria]. Transport of Trans-4-Hydroxy-L-Proline, no gene assigned. Closed in the default model.
- beta-alanine [extracellular] + chloride [extracellular] + 2 Na+ [extracellular] -> beta-alanine [cytosol] + chloride [cytosol] + 2 Na+ [cytosol]. MAR09601, encoded by SLC6A6 or SLC6A9 or SLC6A14. Closed in the default model.
- ATP [cytosol] + 3 beta-alanine [cytosol] + H2O [cytosol] -> ADP [cytosol] + 3 beta-alanine [extracellular] + H+ [cytosol] + Pi [cytosol]. MAR07736, encoded by SLC32A1.
- beta-alanine [extracellular] -> beta-alanine [cytosol]. MAR04952, no gene assigned. PMID 10721894, 11787643, 12269802, 12504794, 16955229, 17401668, 18599538, 3132542, 487087, 551321, 6418146, 7731061, 8010975, 8382624, 8654117, 8899554, 911815, 917262. Closed in the default model.
- beta-alanine [cytosol] -> beta-alanine [mitochondria]. MAR04953, no gene assigned. PMID 10721894, 11787643, 12269802, 12504794, 16955229, 17401668, 18599538, 3132542, 487087, 551321, 6418146, 7731061, 8010975, 8382624, 8654117, 8899554, 911815, 917262. Closed in the default model.
- ATP [cytosol] + beta-alanine [cytosol] + H2O [cytosol] -> ADP [cytosol] + beta-alanine [extracellular] + H+ [cytosol] + Pi [cytosol]. B-Alanine Secretion via Secretory Vesicle (ATP Driven) (EC 2.3.1.65), encoded by SLC32A1. PMID 12750892, 15383652. Closed in the default model.
- beta-alanine [extracellular] + 2 chloride [extracellular] + 3 Na+ [extracellular] -> beta-alanine [cytosol] + 2 chloride [cytosol] + 3 Na+ [cytosol]. MAR09602, encoded by SLC6A12. Closed in the default model.
- beta-alanine [extracellular] + H+ [extracellular] -> beta-alanine [cytosol] + H+ [cytosol]. Transport of Beta Alanine by Pat1 in Renal And Intestinal Cells, encoded by SLC36A1. PMID 17123464, 18400692, 11390972, 15345686, 18195088. Closed in the default model.
- betaine [extracellular] + 2 chloride [extracellular] + 3 Na+ [extracellular] -> betaine [cytosol] + 2 chloride [cytosol] + 3 Na+ [cytosol]. MAR09603, encoded by SLC6A12. Closed in the default model.
- 4-aminobutyrate [extracellular] + 2 chloride [extracellular] + 3 Na+ [extracellular] -> 4-aminobutyrate [cytosol] + 2 chloride [cytosol] + 3 Na+ [cytosol]. MAR09604, encoded by SLC6A12. Closed in the default model.
- 3 4-aminobutyrate [cytosol] + ATP [cytosol] + H2O [cytosol] -> 3 4-aminobutyrate [extracellular] + ADP [cytosol] + H+ [cytosol] + Pi [cytosol]. MAR07738, encoded by SLC32A1.
- 4-aminobutyrate [extracellular] + 2 Na+ [extracellular] -> 4-aminobutyrate [cytosol] + 2 Na+ [cytosol]. MAR04691, encoded by SLC6A13 or SLC6A12 or SLC6A11 or SLC6A1. Closed in the default model.
- 4-aminobutyrate [cytosol] <-> 4-aminobutyrate [mitochondria]. MAR04692, no gene assigned.